One subsystem of 16bestgem Ectocarpus sp6 SP, a genome-scale metabolic model of Ectocarpus: 3 reactions and 38 genes.

1. ATP:AMP phosphotransferase
   ATP + AMP ⇌ 2 ADP  (cytosol)
   Genes: (Ecto_sp6_S_contig41_11929_1) or (Ecto_sp6_S_contig13_2698_1) or (Ecto_sp6_S_contig15_4060_1) or (Ecto_sp6_S_contig24_7414_1) or (Ecto_sp6_S_contig4_11520_1) or (Ecto_sp6_S_contig100_699_1) or (Ecto_sp6_S_contig110_1490_1) or (Ecto_sp6_S_contig8_17207_1) or (Ecto_sp6_S_contig4_11474_1) or (Ecto_sp6_S_contig35_10378_1) or (Ecto_sp6_S_contig21_6665_1) or (Ecto_sp6_S_contig126_2475_1) or (Ecto_sp6_S_contig39_11179_1) or (Ecto_sp6_S_contig28_8349_1) or (Ecto_sp6_S_contig261_8055_1 and Ecto_sp6_S_contig348_10279_1) or (Ecto_sp6_S_contig20_6255_1) or (Ecto_sp6_S_contig39_11181_1) or (Ecto_sp6_S_contig16_4586_1) or (Ecto_sp6_S_contig39_11180_1) or (Ecto_sp6_S_contig39_11182_1) or (Ecto_sp6_S_contig5_13255_1) or (Ecto_sp6_S_contig50_13429_1) or (Ecto_sp6_S_contig50_13430_1) or (Ecto_sp6_S_contig11_1305_1) or (Ecto_sp6_S_contig39_11179_1 and Ecto_sp6_S_contig39_11180_1) or (Ecto_sp6_S_contig112_1516_1 and Ecto_sp6_S_contig107_1075_1) or (Ecto_sp6_S_contig4_11520_1 and Ecto_sp6_S_contig4_11519_1) or (Ecto_sp6_S_contig7_15984_1) or (Ecto_sp6_S_contig110_1490_1 and Ecto_sp6_S_contig16_4586_1) or (Ecto_sp6_S_contig143_3741_1 and Ecto_sp6_S_contig78_16906_1) or (Ecto_sp6_S_contig46_12647_1) or (Ecto_sp6_S_contig100_701_1) or (Ecto_sp6_S_contig4_11519_1) or (Ecto_sp6_S_contig46_12668_1)

2. IMP:L-aspartate ligase (GDP-forming)
   IMP + L-aspartate + GTP → N6-(1,2-dicarboxyethyl)AMP + phosphate + GDP + 2 H+  (cytosol)
   Genes: Ecto_sp6_S_contig49_12989_1

3. N6-(1,2-Dicarboxyethyl)AMP AMP-lyase
   N6-(1,2-dicarboxyethyl)AMP → AMP + fumarate  (cytosol)
   Genes: (Ecto_sp6_S_contig100_740_1) or (Ecto_sp6_S_contig100_738_1) or (Ecto_sp6_S_contig129_2601_1)

Subsystem: adenosine ribonucleotides de novo biosynthesis